B_producta (DriesClose/Validation-PaRMMoSaHN): succinate to chytochrome c oxidase via cytochrome c6
Organism: an organism or community that the file does not name
6 reactions and 2 genes.

reaction | equation | compartment | EC | gene rule | PMID
fumarate reductase | Fumarate + Menaquinol 8 -> Succinate + Menaquinone 8 | cytosol | 1.3.5.1 | OCPOBL_18900 | -
fumarate reductase complex (i.e. FRD, involved in anaerobic respiration, repressed in aerobic respiration) | Succinate + Ubiquinone-8 -> Fumarate + Ubiquinol-8 | cytosol | 1.3.5.1 | OCPOBL_14035 | -
fumarate reductase | Fumarate + 2-Demethylmenaquinol 8 -> Succinate + 2-Demethylmenaquinone 8 | cytosol | 1.3.5.1 | OCPOBL_18900 | -
Succinic dehydrogenase | Succinate + Ubiquinone-6 -> Fumarate + Ubiquinol-6 | cytosol | 1.3.5.1 | OCPOBL_14035 | -
succinate dehydrogenase (menaquinol 7:0 proton) | Fumarate [cytosol] + mql7 [extracellular space] <-> Succinate [cytosol] + Menaquinone 7 [extracellular space] | several | 1.3.5.1 | OCPOBL_18900 | -
succinate dehydrogenase (methylmenaquinol 7: 0proton) | Fumarate [cytosol] + methymenaquinol 7 [extracellular space] -> Succinate [cytosol] + methylmenaquinone 7 [extracellular space] | several | 1.3.5.1 | OCPOBL_18900 | -